anhydromuropeptides recycling I in Akkermansia muciniphila
Subsystem of Generated by homology with MetaCyc database (JunGeng/Microbiota-D3), a genome-scale metabolic model of Akkermansia muciniphila. It holds 6 reactions and 5 genes.

1. beta-N-acetylhexosaminidase;glcNAc-1,6-anhMurNAcaminidase (RXN0-5226), EC 3.2.1.52
   N-acetyl-beta-D-glucosamine-1,6-anhydro-N-acetyl-beta-D-muramate + H2O -> 1,6-anhydro-N-acetyl-beta-muramate + N-acetyl-beta-D-glucosamine  (system)
   Genes: WP_012421132.1

2. UDP-N-acetylmuramate--L-alanyl-gamma-D-glutamyl-meso-2,6-diaminoheptandioate ligase;UDP-N-acetylmuramate:L-alanyl-gamma-D-glutamyl-meso-diaminopimelate ligase (RXN0-2361), EC 6.3.2.45
   ATP + L-alanyl-gamma-D-glutamyl-meso-diaminopimelate + UDP-N-acetyl-alpha-D-muramate -> ADP + H+ + phosphate + UDP-N-acetyl-alpha-D-muramoyl-L-alanyl-gamma-D-glutamyl-meso-2,6-diaminopimelate  (system)
   Genes: WP_012419733.1

3. glucosamine-1-phosphate N-acetyltransferase;glucosamine-1-phosphate acetyltransferase (2.3.1.157-RXN), EC 2.3.1.157
   acetyl-CoA + alpha-D-glucosamine 1-phosphate -> CoA + N-acetyl-alpha-D-glucosamine 1-phosphate + H+  (system)
   Genes: WP_012419862.1

4. UDP-N-acetylglucosamine pyrophosphorylase;N-acetylglucosamine-1-phosphate uridylyltransferase;N-acetylglucosamine-1-phosphate uridyltransferase;UDP-N-acetylglucosamine diphosphorylase (NAG1P-URIDYLTRANS-RXN), EC 2.7.7.23
   N-acetyl-alpha-D-glucosamine 1-phosphate + H+ + UTP -> diphosphate + UDP-N-acetyl-alpha-D-glucosamine  (system)
   Genes: WP_012419862.1

5. UDP-N-acetylglucosamine 1-carboxyvinyltransferase;UDP-N-acetylglucosamine enolpyruvyl transferase (UDPNACETYLGLUCOSAMENOLPYRTRANS-RXN), EC 2.5.1.7
   phosphoenolpyruvate + UDP-N-acetyl-alpha-D-glucosamine -> phosphate + UDP-N-acetyl-alpha-D-glucosamine-enolpyruvate  (system)
   Genes: murA

6. N-acetylglucosamine-6-phosphate deacetylase (NAG6PDEACET-RXN), EC 3.5.1.25
   N-Acetyl-D-glucosamine 6-phosphate + H2O -> acetate + D-Glucosamine phosphate  (system)
   Genes: nagA

Genes: WP_012421132.1, WP_012419733.1, WP_012419862.1, murA, nagA